Cardiolipin Biosynthesis CL(20:3(11Z,14Z,17Z)/20:2(11Z,14Z)/18:2(9Z,12Z)/20:2(11Z,14Z)) (SMP0246876)

Organism: Homo sapiens
Category: Metabolite Pathway / Metabolic

Description
Cardiolipin (CL) is an important component of the inner mitochondrial membrane where it constitutes about 20% of the total lipid composition. It is essential for the optimal function of numerous enzymes that are involved in mitochondrial energy metabolism (Wikipedia). Cardiolipin biosynthesis occurs mainly in the mitochondria, but there also exists an alternative synthesis route for CDP-diacylglycerol that takes place in the endoplasmic reticulum. This second route may supplement this pathway. All membrane-localized enzymes are coloured dark green in the image. First, dihydroxyacetone phosphate (or glycerone phosphate) from glycolysis is used by the cytosolic enzyme glycerol-3-phosphate dehydrogenase [NAD(+)] to synthesize sn-glycerol 3-phosphate. Second, the mitochondrial outer membrane enzyme glycerol-3-phosphate acyltransferase esterifies an acyl-group to the sn-1 position of sn-glycerol 3-phosphate to form 1-acyl-sn-glycerol 3-phosphate (lysophosphatidic acid or LPA). Third, the enzyme 1-acyl-sn-glycerol-3-phosphate acyltransferase converts LPA into phosphatidic acid (PA or 1,2-diacyl-sn-glycerol 3-phosphate) by esterifying an acyl-group to the sn-2 position of the glycerol backbone. PA is then transferred to the inner mitochondrial membrane to continue cardiolipin synthesis. Fourth, magnesium-dependent phosphatidate cytidylyltransferase catalyzes the conversion of PA into CDP-diacylglycerol. Fifth, CDP-diacylglycerol--glycerol-3-phosphate 3-phosphatidyltransferase synthesizes phosphatidylglycerophosphate (PGP). Sixth, phosphatidylglycerophosphatase and protein-tyrosine phosphatase dephosphorylates PGP to form phosphatidylglycerol (PG). Last, cardiolipin synthase catalyzes the synthesis of cardiolipin by transferring a phosphatidyl group from a second CDP-diacylglycerol to PG. It requires a divalent metal cation cofactor.

Proteins
Glycerol-3-phosphate dehydrogenase [NAD(+)], cytoplasmic (GPD1, P21695); 1-Acyl-sn-glycerol-3-phosphate acyltransferase epsilon (AGPAT5, Q9NUQ2); Phosphatidate cytidylyltransferase 2 (CDS2, O95674); CDP-diacylglycerol--glycerol-3-phosphate 3-phosphatidyltransferase, mitochondrial (PGS1, Q32NB8); Phosphatidylglycerophosphatase and protein-tyrosine phosphatase 1 (PTPMT1, Q8WUK0); Cardiolipin synthase (CRLS1, Q9UJA2); Glycerol-3-phosphate acyltransferase

Genes in the diagram
GPAM

Metabolites
Coenzyme A; Cytidine monophosphate; Cytidine triphosphate; Dihydroxyacetone phosphate; Eicosadienoyl-CoA; Eicosatrienoyl-CoA; Glycerol 3-phosphate; Hydrogen Ion; NAD; NADH; PG(16:0/16:0); Phosphate; Pyrophosphate; Water

Reactions among these elements
1. Dihydroxyacetone phosphate + NADH => Glycerol 3-phosphate + NAD; enzyme: Glycerol-3-phosphate dehydrogenase [NAD(+)], cytoplasmic (GPD1)

References
PMID 16678169, PMID 21173190, PMID 22409430, PMID 16460752, PMID 24549054, PMID 7772607, PMID 14702039, PMID 17974005